One subsystem of filtered-Reactions.tbl (DriesClose/Validation-PaRMMoSaHN), a genome-scale metabolic model of an organism or community that the file does not name: 26 reactions and 9 genes.

reaction | equation | compartment | EC | gene rule | PMID
D-Fructose-1,6-bisphosphate 1-phosphohydrolase | H2O + D-fructose-1,6-bisphosphate -> Phosphate + D-fructose-6-phosphate | cytosol | 3.1.3.11 | MAHDIM_01905 | -
D-Fructose 6-phosphate:D-glyceraldehyde-3-phosphate glycolaldehyde transferase | D-fructose-6-phosphate + Glyceraldehyde3-phosphate <-> D-Xylulose5-phosphate + D-Erythrose4-phosphate | cytosol | 2.2.1.1 | MAHDIM_09155 | -
D-Xylulose-5-phosphate:formaldehyde glycolaldehydetransferase | D-Xylulose5-phosphate + Formaldehyde -> Glycerone + Glyceraldehyde3-phosphate | cytosol | 2.2.1.3 | MAHDIM_09155 | -
D-glyceraldehyde-3-phosphate aldose-ketose-isomerase | Glyceraldehyde3-phosphate <-> Glycerone-phosphate | cytosol | 5.3.1.1 | MAHDIM_06465 | -
D-fructose-1,6-bisphosphate D-glyceraldehyde-3-phosphate-lyase (glycerone-phosphate-forming) | D-fructose-1,6-bisphosphate <-> Glycerone-phosphate + Glyceraldehyde3-phosphate | cytosol | 4.1.2.13, 4.1.2.7 | MAHDIM_11065 | -
Sedoheptulose 1,7-bisphosphate D-glyceraldehyde-3-phosphate-lyase | Sedoheptulose 1,7-bisphosphate <-> Glycerone-phosphate + D-Erythrose4-phosphate | cytosol | 4.1.2.13, 4.1.2.7 | MAHDIM_11065 | -
D-Fructose 1-phosphate D-glyceraldehyde-3-phosphate-lyase | D-fructose-1-phosphate <-> Glycerone-phosphate + D-Glyceraldehyde | cytosol | 4.1.2.13, 4.1.2.7 | MAHDIM_11065 | -
beta-D-fructose-1,6-bisphosphate D-glyceraldehyde-3-phosphate-lyase (glycerone-phosphate-forming) | 1,6-di-O-phosphonato-beta-D-fructofuranose <-> Glycerone-phosphate + Glyceraldehyde3-phosphate | cytosol | 4.1.2.13, 4.1.2.7 | MAHDIM_11065 | -
D-Glyceraldehyde-3-phosphate:NAD+ oxidoreductase(phosphorylating) | Phosphate + NAD + Glyceraldehyde3-phosphate <-> H+ + NADH + 1,3-Bisphospho-D-glycerate | cytosol | 1.2.1.12 | MAHDIM_03160 or MAHDIM_12715 | -
ATP:3-phospho-D-glycerate 1-phosphotransferase | ATP + 3-Phosphoglycerate <-> ADP + 1,3-Bisphospho-D-glycerate | cytosol | 2.7.2.3 | MAHDIM_01840 | -
Sedoheptulose-7-phosphate:D-glyceraldehyde-3-phosphate glycolaldehyde transferase | Glyceraldehyde3-phosphate + Sedoheptulose7-phosphate <-> ribose-5-phosphate + D-Xylulose5-phosphate | cytosol | 2.2.1.1 | MAHDIM_09155 | -
D-ribose-5-phosphate aldose-ketose-isomerase | ribose-5-phosphate <-> D-Ribulose5-phosphate | cytosol | 5.3.1.6 | MAHDIM_12650 | -
D-Ribulose-5-phosphate 3-epimerase | D-Ribulose5-phosphate <-> D-Xylulose5-phosphate | cytosol | 5.1.3.1 | MAHDIM_11200 | -
D-xylulose-5-phosphate:thiamin diphosphate glycolaldehydetransferase | TPP + D-Xylulose5-phosphate <-> Glyceraldehyde3-phosphate + 2-(1,2-Dihydroxyethyl)-TPP | cytosol | 2.2.1.1 | MAHDIM_09155 | -
sedoheptulose-7-phosphate:D-glyceraldehyde-3-phosphate glyceronetransferase | Glyceraldehyde3-phosphate + Sedoheptulose7-phosphate <-> D-fructose-6-phosphate + D-Erythrose4-phosphate | cytosol | 2.2.1.2 | - | -
beta-D-Fructose 6-phosphate:D-glyceraldehyde-3-phosphate glycolaldehyde transferase | Glyceraldehyde3-phosphate + 6-O-phosphonato-beta-D-fructofuranose <-> D-Xylulose5-phosphate + D-Erythrose4-phosphate | cytosol | 2.2.1.1 | MAHDIM_09155 | -
Sedoheptulose-7-phosphate:D-glyceraldehyde-3-phosphate glycolaldehyde transferase | Glyceraldehyde3-phosphate + Sedoheptulose7-phosphate <-> D-Xylulose5-phosphate + alpha-D-Ribose 5-phosphate | cytosol | 2.2.1.1 | MAHDIM_09155 | -
D-ribose-5-phosphate aldose-ketose-isomerase | alpha-D-Ribose 5-phosphate <-> D-Ribulose5-phosphate | cytosol | 5.3.1.6 | MAHDIM_12650 | -
sedoheptulose-7-phosphate:D-glyceraldehyde-3-phosphate glycolaldehydetransferase | Aminofructose 6-phosphate + alpha-D-Ribose 5-phosphate <-> Sedoheptulose7-phosphate + Iminoerythrose 4-phosphate | cytosol | 2.2.1.1 | MAHDIM_09155 | -
sedoheptulose-7-phosphate:D-glyceraldehyde-3-phosphate glycolaldehydetransferase | ribose-5-phosphate + Aminofructose 6-phosphate <-> Sedoheptulose7-phosphate + Iminoerythrose 4-phosphate | cytosol | 2.2.1.1 | MAHDIM_09155 | -
D-Sedoheptulose-7-phosphate:thiamin diphosphate glycolaldehydetransferase | TPP + Sedoheptulose7-phosphate <-> ribose-5-phosphate + 2-(1,2-Dihydroxyethyl)-TPP | cytosol | 2.2.1.1 | MAHDIM_09155 | -
alpha,beta-Dihydroxyethyl-TPP:formaldehyde glycolaldehydetransferase | Formaldehyde + 2-(1,2-Dihydroxyethyl)-TPP -> TPP + Glycerone | cytosol | 2.2.1.3 | MAHDIM_09155 | -
D-Sedoheptulose-7-phosphate:thiamin diphosphate glycolaldehydetransferase | TPP + Sedoheptulose7-phosphate <-> 2-(1,2-Dihydroxyethyl)-TPP + alpha-D-Ribose 5-phosphate | cytosol | 2.2.1.1 | MAHDIM_09155 | -
beta-D-Fructose 1,6-bisphosphate 1-phosphohydrolase | H2O + 1,6-di-O-phosphonato-beta-D-fructofuranose -> Phosphate + 6-O-phosphonato-beta-D-fructofuranose | cytosol | 3.1.3.11 | MAHDIM_01905 | -
Fructose-bisphosphatase | H2O + 1,6-di-O-phosphonato-beta-D-fructofuranose -> Phosphate + D-fructose-6-phosphate | cytosol | 3.1.3.11 | MAHDIM_01905 | -
Ribulose Phosphate 3 Epimerase | L-ribulose-5-phosphate <-> L-Xylulose 5-phosphate | cytosol | 5.1.3.1 | MAHDIM_11200 | -

Subsystem: formaldehyde assimilation III (dihydroxyacetone cycle)